Amino Acid Metabolism in an organism or community that the file does not name
Subsystem of SRR9205772.asm1 (Gibbons-Lab/2021_microbiome_course_data), a genome-scale metabolic model of an organism or community that the file does not name. It holds 33 reactions and 22 genes.
The model file names no subsystems; reactions are grouped by the subsystem or pathway that their identifiers have in BiGG, VMH, KEGG or MetaCyc, so a group may be only a fragment of its pathway.

1. 2-Acetolactate methylmutase
   (S)-2-Acetolactate → 2-Oxo-3-hydroxyisovalerate  (cytosol)
   Genes: k141_121_82

2. (R)-2,3-Dihydroxy-3-methylbutanoate:NADP+ oxidoreductase
   (R)-2,3-Dihydroxy-3-methylbutanoate + NADP+ ⇌ 2-Oxo-3-hydroxyisovalerate + H+ + NADPH  (cytosol)
   Genes: k141_121_82

3. 2 methylbutanal dehydrogenase acid forming
   2 methylbutyraldehyde + H2O + NAD+ ⇌ 2 methyl butanoic acid + 2 H+ + NADH  (cytosol)

4. 2 methylbutanoic acid transport H symport
   2 methyl butanoic acid [cytosol] + H+ [cytosol] ⇌ 2 methyl butanoic acid [extracellular space] + H+ [extracellular space]

5. Acetolactate synthase, EC 2.2.1.6
   (S)-2-Acetolactate + Thiamine diphosphate ⇌ Hydroxy ethyl Thiamin diphosphate + Pyruvate  (cytosol)
   Genes: k141_121_79

6. O3-Acetyl-L-serine acetate-lyase (adding hydrogen sulfide)
   O-Acetyl-L-serine + Reduced thioredoxin + Thiosulfate → Acetate + L-Cysteine + Sulfite + Oxidized thioredoxin + H+  (cytosol)
   Genes: k141_31_33

7. Aspartate transaminase
   2-Oxoglutarate + L-Cysteine → L-Glutamate + Mercaptopyruvate  (cytosol)
   Genes: k141_107_32

8. Aspartate-semialdehyde dehydrogenase
   4-Phospho-L-aspartate + NADPH + H+ ⇌ L-Aspartate 4-semialdehyde + NADP+ + Phosphate  (cytosol)
   Genes: k141_111_127

9. Carboxyspermidine dehydrogenase, EC 1.5.1.43
   L-Aspartate 4-semialdehyde + H+ + NADPH + Putrescine → Carboxyspermidine + H2O + NADP+  (cytosol)
   Genes: k141_124_111

10. Carboxynorspermidine decarboxylase, EC 4.1.1.96
   Carboxyspermidine + H+ → CO2 + Spermidine  (cytosol)
   Genes: k141_75_1

11. Carbamoyl-phosphate synthase (glutamine-hydrolysing)
   2 ATP + L-Glutamine + H2O + Bicarbonate → 2 ADP + Carbamoyl phosphate + L-Glutamate + 2 H+ + Phosphate  (cytosol)
   Genes: k141_65_74 and k141_65_75

12. Cystathionine gamma-lyase
   O-Acetyl-L-serine + L-Homocysteine → Acetate + L-Cystathionine + H+  (cytosol)
   Genes: k141_17_115

13. 3-deoxy-D-arabino-heptulosonate 7-phosphate synthetase
   D-Erythrose 4-phosphate + H2O + Phosphoenolpyruvate → 2-Dehydro-3-deoxy-D-arabino-heptonate 7-phosphate + Phosphate  (cytosol)
   Genes: k141_17_86

14. Homocitrate synthase
   Acetyl-CoA + 2-Oxoglutarate + H2O + 2 H+ → CoA + 2 Hydroxybutane 1 2 4 tricarboxylate C7H7O7  (cytosol)
   Genes: k141_49_25 or k141_49_28

15. 3-isopropylmalate dehydrogenase
   3-Carboxy-2-hydroxy-4-methylpentanoate + NAD+ → (2S)-2-isopropyl-3-oxosuccinate + H+ + NADH  (cytosol)
   Genes: k141_49_24

16. (2S)-2-isopropyl-3-oxosuccinate decarboxylation (spontaneous)
   (2S)-2-isopropyl-3-oxosuccinate + H+ → 4-Methyl-2-oxopentanoate + CO2  (cytosol)

17. L-Aspartate 2-oxoglutarate aminotransferase
   L-Arogenate + Oxaloacetate ⇌ L-Aspartate + Prephenate + H+  (cytosol)
   Genes: k141_65_65

18. Argininosuccinate synthase, reversible
   L-Aspartate + ATP + L-Citrulline → AMP + N(omega)-(L-Arginino)succinate + Diphosphate + H+  (cytosol)
   Genes: k141_111_15

19. LL-diaminopimelate aminotransferase, EC 2.6.1.83
   LL-2,6-Diaminoheptanedioate + 2-Oxoglutarate → L-Glutamate + H2O + H+ + 2,3,4,5-Tetrahydrodipicolinate  (cytosol)
   Genes: k141_65_65

20. L-Histidinol NAD oxidoreductase
   L-Histidinol + NAD+ → H+ + L-Histidinal + NADH  (cytosol)
   Genes: k141_124_326

21. L-Histidinal NAD oxidoreductase
   H2O + L-Histidinal + NAD+ → 2 H+ + L-Histidine + NADH  (cytosol)
   Genes: k141_124_326

22. Phosphoribosyl-ATP pyrophosphatase
   H2O + 1-(5-Phosphoribosyl)-ATP → Diphosphate + 1-(5-Phosphoribosyl)-AMP + H+  (cytosol)
   Genes: k141_50_68

23. Proline oxidase (L-proline, NADP), EC 1.5.1.2
   NADP+ + L-Proline → 1-Pyrroline-5-carboxylate + 2 H+ + NADPH  (cytosol)
   Genes: k141_31_46

24. 2 oxobutanoyl coa phosphotransacetylation
   2-Methylbutanoyl-CoA + Phosphate → 2 methylbutanoyl p + CoA  (cytosol)
   Genes: k141_111_93

25. 2 methylbutanoyl p acyl kinase
   2 methylbutanoyl p + ADP → 2 methyl butanoic acid + ATP  (cytosol)
   Genes: k141_111_92

26. Isovaleryl coa phosphotransacetylation
   Isovaleryl-CoA + Phosphate → CoA + Isovaleryl phosphate  (cytosol)
   Genes: k141_111_93

27. Isovaleryl p acyl kinase
   ADP + Isovaleryl phosphate → 3 methylbutanoic acid + ATP  (cytosol)
   Genes: k141_111_92

28. Isobutyryl phosphotransacetylase
   Isobutyryl-CoA + Phosphate → CoA + Isobutyryl phosphate  (cytosol)
   Genes: k141_111_93

29. Isobutyryl p acyl kinase
   ADP + Isobutyryl phosphate → 2 methylpropanoic acid + ATP  (cytosol)
   Genes: k141_111_92

30. 2 methylpropanoic acid transport H symport
   2 methylpropanoic acid [cytosol] + H+ [cytosol] ⇌ 2 methylpropanoic acid [extracellular space] + H+ [extracellular space]

31. PUTA3, EC 1.2.1.88, 1.5.1.12
   L-Glutamate 5-semialdehyde + H2O + NAD+ → L-Glutamate + 2 H+ + NADH  (cytosol)
   Genes: k141_31_46

32. Shikimate kinase
   ATP + Shikimate → ADP + Shikimate 5-phosphate + H+  (cytosol)
   Genes: k141_34_87

33. Phosphoserine:homoserine phosphotransferase
   L-Homoserine + O-Phospho-L-serine → O-Phospho-L-homoserine + L-Serine  (cytosol)